Citric acid cycle in Enterococcus faecalis UAA905
Subsystem of AGORA2 Enterococcus faecalis UAA905, a genome-scale metabolic model of Enterococcus faecalis UAA905, version 2.01. It holds 4 reactions and 6 genes.

reaction | equation | compartment | EC | gene rule | PMID
Citrate Lyase | Citrate -> Acetate + Oxaloacetate | cytosol | 4.1.3.6 | SCO_RS03500 or SCO_RS03495 or SCO_RS03505 | -
Malate Dehydrogenase | L-malate + NAD+ <-> H+ + NADH + Oxaloacetate | cytosol | 1.1.1.299, 1.1.1.37 | 1157374.3.262_38.peg or 1157374.3.430_38.peg | -
fumarate reductase | Fumarate + Ubiquinol-8 -> Ubiquinone-8 + Succinate | cytosol | 1.3.99.1 | - | -
succinate dehydrogenase | FAD + Succinate <-> FADH2 + Fumarate | cytosol | 1.3.5.2 | SCO_RS13910 | -